# beta-Alanine metabolism - Streptomyces noursei ATCC 11455
KEGG pathway snr00410
Organism: Streptomyces noursei ATCC 11455 (Prokaryotes > Bacteria > Actinomycetota > Streptomyces)
Derived from the reference map by orthology, which does not show that the pathway is active here.
Class: Metabolism > Metabolism of other amino acids

[Reactions]
Propanoyl-CoA <=> Propenoyl-CoA. Propanoyl-CoA + Oxygen <=> Propenoyl-CoA + Hydrogen peroxide (R12356, EC 1.3.3.6). Catalysed by acyl-CoA oxidase: SNOUR_00435, SNOUR_39140, SNOUR_43515.
Propenoyl-CoA <=> 3-Hydroxypropionyl-CoA. 3-Hydroxypropionyl-CoA <=> Propenoyl-CoA + H2O (R03045, EC 4.2.1.17). Catalysed by enoyl-CoA hydratase: SNOUR_09735, SNOUR_14405; 3-hydroxyacyl-CoA dehydrogenase / enoyl-CoA hydratase / 3-hydroxybutyryl-CoA epimerase: SNOUR_09060.
3-Oxopropanoate => Acetyl-CoA. 3-Oxopropanoate + CoA + NAD+ <=> Acetyl-CoA + CO2 + NADH + H+ (R00705, EC 1.2.1.18, 1.2.1.27). Catalysed by malonate-semialdehyde dehydrogenase (acetylating) / methylmalonate-semialdehyde dehydrogenase: iolA2 (SNOUR_26710).
3-Oxopropanoate => Acetyl-CoA. 3-Oxopropanoate + CoA + NADP+ <=> Acetyl-CoA + CO2 + NADPH + H+ (R00706, EC 1.2.1.18). Catalysed by malonate-semialdehyde dehydrogenase (acetylating) / methylmalonate-semialdehyde dehydrogenase: iolA2.
beta-Alanine <=> 3-Oxopropanoate. beta-Alanine + 2-Oxoglutarate <=> 3-Oxopropanoate + L-Glutamate (R00908, EC 2.6.1.19, 2.6.1.55). Catalysed by 4-aminobutyrate aminotransferase: SNOUR_10860; 4-aminobutyrate aminotransferase / (S)-3-amino-2-methylpropionate transaminase / 5-aminovalerate transaminase: gabT (SNOUR_13385); taurine---2-oxoglutarate transaminase: SNOUR_22185.
beta-Alanine => Pantothenate. ATP + (R)-Pantoate + beta-Alanine <=> AMP + Diphosphate + Pantothenate (R02473, EC 6.3.2.1). Catalysed by pantoate--beta-alanine ligase: panC (SNOUR_18975).
L-Aspartate => beta-Alanine. L-Aspartate <=> beta-Alanine + CO2 (R00489, EC 4.1.1.15). Catalysed by glutamate decarboxylase: SNOUR_01655, SNOUR_19190, gadA (SNOUR_35555).
5,6-Dihydrouracil <=> 3-Ureidopropionate. 5,6-Dihydrouracil + H2O <=> 3-Ureidopropionate (R02269, EC 3.5.2.2). Catalysed by dihydropyrimidinase: hyuA (SNOUR_10845).
3-Ureidopropionate <=> beta-Alanine. 3-Ureidopropionate + H2O <=> beta-Alanine + CO2 + Ammonia (R00905, EC 3.5.1.6). Catalysed by beta-ureidopropionase: SNOUR_10865; beta-ureidopropionase / N-carbamoyl-L-amino-acid hydrolase: SNOUR_25035.
3-Aminopropanal => beta-Alanine. 3-Aminopropanal + NAD+ + H2O <=> beta-Alanine + NADH + H+ (R00904, EC 1.2.1.3). Catalysed by aldehyde dehydrogenase (NAD+): SNOUR_02060, SNOUR_03305, dhaS (SNOUR_16710), yfmT (SNOUR_19205), SNOUR_28660, SNOUR_31775.
4-Aminobutyraldehyde => 4-Aminobutanoate. 4-Aminobutyraldehyde + NAD+ + H2O <=> 4-Aminobutanoate + NADH + H+ (R02549, EC 1.2.1.3). Catalysed by aldehyde dehydrogenase (NAD+): SNOUR_02060, SNOUR_03305, dhaS, yfmT, SNOUR_28660, SNOUR_31775.
